Plant polysaccharide degradation in Streptococcus mutans W6
Subsystem of AGORA2 Streptococcus mutans W6, a genome-scale metabolic model of Streptococcus mutans W6, version 2.01. It holds 11 reactions and 6 genes.

1. UDP-apiose:apigenin 7-O-beta-D-glucoside 2-O-beta-D-apiofuranosyltransferase (ABGAFT)
   Apigenin 7-O-beta-D-glucoside + UDP-apiose <-> Apigenin 7-O-[beta-D-apiosyl-(1->2)-beta-D-glucoside] + proton + UDP  (cytosol)
   Genes: SMU78_RS08470

2. Digalacturonate hydrolase (DGNTH)
   Digalacturonate + Water <-> 2 D-Galacturonate  (cytosol)
   Genes: WP_002293001.1 or SMU78_RS01035

3. Inulin degradation by beta-2->1-fructanase (INULINASE)
   29 Water + Chicory inulin -> 29 D-Fructose + D-glucose  (cytosol)

4. Beta-2-1 fructan degradation, extracellular (KESTOASEe), EC 3.2.1.65
   2 Water + Kestose (2 fru, 1 glc inulin-type fructo-oligosaccharide) -> 2 D-Fructose + D-glucose  (extracellular space)

5. Beta-2-1 fructan degradation, extracellular (KESTOPTASEe), EC 3.2.1.65
   4 Water + Kestopentaose (4 fru, 1 glc inulin-type fructo-oligosaccharide) -> 4 D-Fructose + D-glucose  (extracellular space)

6. Beta-2-1 fructan degradation, extracellular (KESTOTTRASEe), EC 3.2.1.65
   3 Water + Kestotetraose (3 fru, 1 glc inulin-type fructo-oligosaccharide) -> 3 D-Fructose + D-glucose  (extracellular space)

7. a-galactosidase (stachyose) (STYSGH), EC 3.2.1.22
   Water + Stachyose <-> D-Galactose + Raffinose  (cytosol)
   Genes: WP_002277861.1 or SMU78_RS01005
   MetaNetX MNXR35877

8. Raffinose galactohydrolase (RAFGH), EC 3.2.1.22
   Water + Raffinose -> D-Galactose + Sucrose  (cytosol)
   Genes: SMU78_RS01005 or WP_002277861.1
   MetaNetX MNXR32322

9. sucrose hydrolyzing enzyme (SUCR), EC 3.2.1.26
   Water + Sucrose -> D-Fructose + D-glucose  (cytosol)
   MetaNetX MNXR93687

10. raffinose hydrolyzing enzyme (RAFH), EC 3.2.1.26
   Water + Raffinose -> D-Fructose + Melibiose  (cytosol)
   Genes: SMU78_RS05325
   MetaNetX MNXR84097

11. a-galactosidase (melibiose) (GALS3), EC 3.2.1.22
   Water + Melibiose -> D-Galactose + D-glucose  (cytosol)
   Genes: SMU78_RS01005 or WP_002277861.1
   MetaNetX MNXR93706

Genes: SMU78_RS08470, WP_002293001.1, SMU78_RS01035, SMU78_RS01005, WP_002277861.1, SMU78_RS05325